Sesquiterpenoid and triterpenoid biosynthesis in Burkholderia sp. CCGE1001
Subsystem of Path2Models BMID000000141256, a genome-scale metabolic model of Burkholderia sp. CCGE1001. It holds 5 reactions and 5 genes.
The model assigns no subsystems; reactions are grouped by the KEGG pathway of their KEGG reaction, so a group may be only a fragment of its pathway. Arrows are two-way because the pipeline did not curate directions.

1. farnesyl-diphosphate:farnesyl-diphosphate farnesyltransferase, EC 2.5.1.-, 2.5.1.103, 2.5.1.21, 2.5.1.96
   2 Farnesyl diphosphate <-> diphosphate(3-) + presqualene diphosphate  (intracellular)
   Genes: BC1001_4577 or MetaCyc_GI28_4646_MONOMER or MetaCyc_GI28_1730_MONOMER

2. presqualene-diphosphate diphosphate-lyase (reducing, squalene-forming), EC 1.3.1.-, 1.3.1.96, 2.5.1.21
   H(+) + presqualene diphosphate + NADPH <-> diphosphate(3-) + squalene + NADP(+)  (intracellular)
   Genes: BC1001_4577 or MetaCyc_GI28_4646_MONOMER or MetaCyc_GI28_1730_MONOMER

3. squalene,NADPH:oxygen oxidoreductase (2,3-epoxidizing), EC 1.14.13.132, 1.14.99.7
   H(+) + squalene + dioxygen + NADPH <-> (S)-2,3-epoxysqualene + H2O + NADP(+)  (intracellular)

4. squalene mutase (cyclizing), EC 5.4.99.17
   squalene <-> hop-22(29)-ene  (intracellular)
   Genes: BC1001_4759 or MetaCyc_GI28_4828_MONOMER

5. squalene mutase (cyclizing), EC 4.2.1.129, 5.4.99.17
   H2O + squalene <-> hopan-22-ol  (intracellular)
   Genes: BC1001_4759

Genes: BC1001_4577, MetaCyc_GI28_4646_MONOMER, MetaCyc_GI28_1730_MONOMER, BC1001_4759, MetaCyc_GI28_4828_MONOMER